tarmod3 (hongzhonglu/AlphaGEM): Riboflavin metabolism
Organism: Saccharomyces cerevisiae S288C
15 reactions and 13 genes.

1. 3,4-dihydroxy-2-butanone-4-phosphate synthase (r_0038), EC 4.1.99.12
   D-ribulose 5-phosphate → 2-hydroxy-3-oxobutyl phosphate + formate + H+  (cytosol)
   Genes: O60181
   Evidence: PMID 12595523

2. riboflavin synthase (r_0967), EC 2.5.1.78
   2-hydroxy-3-oxobutyl phosphate + 5-amino-6-(D-ribitylamino)uracil → 6,7-dimethyl-8-(1-D-ribityl)lumazine + H+ + 2 H2O + phosphate  (cytosol)
   Genes: Q9UUB1
   Note: model.S(601,738) curated (PR #222)

3. riboflavin synthase (r_0968), EC 2.5.1.9
   2 6,7-dimethyl-8-(1-D-ribityl)lumazine + H+ → 5-amino-6-(D-ribitylamino)uracil + riboflavin  (cytosol)
   Genes: Q9Y7P0
   Note: model.S(601,739) curated (PR #222)

4. riboflavin kinase (r_0965), EC 2.7.1.26
   ATP + riboflavin → ADP + FMN + H+  (cytosol)
   Genes: O74866

5. FMN adenylyltransferase (r_0440), EC 2.7.7.2
   ATP + FMN + H+ → diphosphate + FAD  (cytosol)
   Genes: O74841

6. FMN reductase (r_0441), EC 1.5.1.39
   FMN + 2 H+ + NADH → FMNH2 + NAD  (cytosol)
   Genes: Q09677 or Q9USJ6
   Evidence: PMID 15184374
   Note: model.S(601,338) curated (PR #222)

7. FMN reductase (r_0442), EC 1.5.1.39
   FMN + 2 H+ + NADPH → FMNH2 + NADP(+)  (cytosol)
   Genes: Q09677 or Q9USJ6
   Evidence: PMID 15184374
   Note: model.S(601,339) curated (PR #222)

8. riboflavin-5-phosphate phosphohydrolase (r_4216), EC 3.1.3.2
   FMN + H2O ⇌ phosphate + riboflavin  (cytosol)
   Genes: Q01682 or O60172 or P08091
   Note: added after new annotation (PR #142)

9. acid phosphatase (secreted) (r_0116), EC 3.1.3.2
   FMN + H2O → phosphate + riboflavin  (extracellular space)
   Genes: Q01682 or O60172 or P08091
   Evidence: PMID 13405892

10. GTP cyclohydrolase II (r_0525), EC 3.5.4.25
   GTP + 3 H2O → 2,5-diamino-4-hydroxy-6-(5-phosphoribosylamino)pyrimidine + diphosphate + formate + 2 H+  (cytosol)
   Genes: Q9P7M9

11. 2,5-diamino-6-ribosylamino-4(3H)-pyrimidinone 5'-phosphate reductase (NADPH) (r_0015), EC 1.1.1.302
   2,5-diamino-4-hydroxy-6-(5-phosphoribosylamino)pyrimidine + H+ + NADPH → 2,5-diamino-6-(5-phosphono)ribitylamino-4(3H)-pyrimidinone + NADP(+)  (cytosol)
   Genes: Q9P7L3
   Evidence: PMID 9068650

12. 2,5-diamino-6-ribitylamino-4(3H)-pyrimidinone 5'-phosphate deaminase (r_0014), EC 3.5.4.26, 5.4.99.28
   2,5-diamino-6-(5-phosphono)ribitylamino-4(3H)-pyrimidinone + H+ + H2O → 5-amino-6-(5-phosphoribitylamino)uracil + ammonium  (cytosol)
   Genes: Q09709
   Evidence: PMID 9068650
   Note: KEGG ID curated (PR #220)

13. pyrimidine phosphatase (r_2030)
   5-amino-6-(5-phosphoribitylamino)uracil + H2O → 5-amino-6-(D-ribitylamino)uracil + phosphate  (cytosol)

14. riboflavin kinase (r_0966), EC 2.7.1.26
   ATP + riboflavin → ADP + FMN + H+  (mitochondrion)
   Genes: O74866

15. FMN adenylyltransferase (r_1790)
   ATP + FMN + H+ → diphosphate + FAD  (mitochondrion)
   Genes: O74841